# Cardiolipin Biosynthesis CL(i-13:0/18:0/21:0/i-21:0) (SMP0240097)

Organism: Homo sapiens
Category: Metabolite Pathway / Metabolic

## Description
Cardiolipin (CL) is an important component of the inner mitochondrial membrane where it constitutes about 20% of the total lipid composition. It is essential for the optimal function of numerous enzymes that are involved in mitochondrial energy metabolism (Wikipedia). Cardiolipin biosynthesis occurs mainly in the mitochondria, but there also exists an alternative synthesis route for CDP-diacylglycerol that takes place in the endoplasmic reticulum. This second route may supplement this pathway. All membrane-localized enzymes are coloured dark green in the image. First, dihydroxyacetone phosphate (or glycerone phosphate) from glycolysis is used by the cytosolic enzyme glycerol-3-phosphate dehydrogenase [NAD(+)] to synthesize sn-glycerol 3-phosphate. Second, the mitochondrial outer membrane enzyme glycerol-3-phosphate acyltransferase esterifies an acyl-group to the sn-1 position of sn-glycerol 3-phosphate to form 1-acyl-sn-glycerol 3-phosphate (lysophosphatidic acid or LPA). Third, the enzyme 1-acyl-sn-glycerol-3-phosphate acyltransferase converts LPA into phosphatidic acid (PA or 1,2-diacyl-sn-glycerol 3-phosphate) by esterifying an acyl-group to the sn-2 position of the glycerol backbone. PA is then transferred to the inner mitochondrial membrane to continue cardiolipin synthesis. Fourth, magnesium-dependent phosphatidate cytidylyltransferase catalyzes the conversion of PA into CDP-diacylglycerol. Fifth, CDP-diacylglycerol--glycerol-3-phosphate 3-phosphatidyltransferase synthesizes phosphatidylglycerophosphate (PGP). Sixth, phosphatidylglycerophosphatase and protein-tyrosine phosphatase dephosphorylates PGP to form phosphatidylglycerol (PG). Last, cardiolipin synthase catalyzes the synthesis of cardiolipin by transferring a phosphatidyl group from a second CDP-diacylglycerol to PG. It requires a divalent metal cation cofactor.

## Reactions among these elements
1. Dihydroxyacetone phosphate + NADH => Glycerol 3-phosphate + NAD; catalyst: Glycerol-3-phosphate dehydrogenase [NAD(+)], cytoplasmic (GPD1)
2. Isotridecanoyl-CoA + Glycerol 3-phosphate => Coenzyme A + LysoPA(i-13:0/0:0); catalyst: Glycerol-3-phosphate acyltransferase (GPAM)

## Proteins
Glycerol-3-phosphate dehydrogenase [NAD(+)], cytoplasmic (GPD1, P21695); 1-Acyl-sn-glycerol-3-phosphate acyltransferase epsilon (AGPAT5, Q9NUQ2); Phosphatidate cytidylyltransferase 2 (CDS2, O95674); CDP-diacylglycerol--glycerol-3-phosphate 3-phosphatidyltransferase, mitochondrial (PGS1, Q32NB8); Phosphatidylglycerophosphatase and protein-tyrosine phosphatase 1 (PTPMT1, Q8WUK0); Cardiolipin synthase (CRLS1, Q9UJA2); Glycerol-3-phosphate acyltransferase

## Genes in the diagram
GPAM

## Metabolites
Coenzyme A; Cytidine monophosphate; Cytidine triphosphate; Dihydroxyacetone phosphate; Glycerol 3-phosphate; Hydrogen Ion; Isotridecanoyl-CoA; LysoPA(i-13:0/0:0); NAD; NADH; PG(16:0/16:0); Phosphate; Pyrophosphate; Stearoyl-CoA; Water

## References
PMID 16678169, PMID 21173190, PMID 22409430, PMID 16460752, PMID 24549054, PMID 7772607, PMID 14702039, PMID 17974005